Arginine and proline metabolism in Ruminococcus sp. CAG:177 (metagenomic species pangenome msp_0105)
Subsystem of Gut microbiome atlas model msp_0105, a genome-scale metabolic model of Ruminococcus sp. CAG:177 (metagenomic species pangenome msp_0105). It holds 24 reactions.
The model file names no subsystems; reactions are grouped by the subsystem or pathway that their identifiers have in BiGG, VMH, KEGG or MetaCyc, so a group may be only a fragment of its pathway.

1. L-Arginine amidinohydrolase, EC 3.5.3.1
   H2O + L-Arginine → Ornithine + Urea  (cytosol)

2. L-Ornithine carboxy-lyase, EC 4.1.1.17
   Ornithine + H+ → CO2 + Putrescine  (cytosol)

3. putrescine:2-oxoglutarate aminotransferase, EC 2.6.1.29, 2.6.1.82
   2-Oxoglutarate + Putrescine ⇌ L-Glutamate + 4-Aminobutanal  (cytosol)

4. ATP:L-glutamate 5-phosphotransferase, EC 2.7.2.11
   ATP + L-Glutamate + H+ ⇌ ADP + L-Glutamyl 5-phosphate  (cytosol)

5. L-Glutamate-5-semialdehyde:NADP+ 5-oxidoreductase (phosphorylationg), EC 1.2.1.41
   NADP + Phosphate + L-Glutamate5-semialdehyde ⇌ NADPH + L-Glutamyl 5-phosphate  (cytosol)

6. Acetyl-CoA:L-glutamate N-acetyltransferase, EC 2.3.1.1
   Acetyl-CoA + L-Glutamate → CoA + H+ + N-Acetyl-L-glutamate  (cytosol)

7. N2-Acetyl-L-ornithine:L-glutamate N-acetyltransferase, EC 2.3.1.35
   L-Glutamate + N-Acetylornithine ⇌ Ornithine + N-Acetyl-L-glutamate  (cytosol)

8. Carbamoyl-phosphate:L-ornithine carbamoyltransferase, EC 2.1.3.3
   Ornithine + Carbamoylphosphate → Phosphate + 2 H+ + Citrulline  (cytosol)

9. ATP:N-acetyl-L-glutamate 5-phosphotransferase, EC 2.7.2.8
   ATP + H+ + N-Acetyl-L-glutamate ⇌ ADP + n-acetylglutamyl-phosphate  (cytosol)

10. N-Acetyl-L-glutamate-5-semialdehyde:NADP+ 5-oxidoreductase, EC 1.2.1.38
   NADP + Phosphate + 2-Acetamido-5-oxopentanoate ⇌ NADPH + n-acetylglutamyl-phosphate  (cytosol)

11. N2-Acetyl-L-ornithine:2-oxoglutarate aminotransferase, EC 2.6.1.11
   2-Oxoglutarate + N-Acetylornithine ⇌ L-Glutamate + 2-Acetamido-5-oxopentanoate  (cytosol)

12. 4-Aminobutyraldehyde:NAD+ oxidoreductase, EC 1.2.1.3
   H2O + NADP + 4-Aminobutanal → NADPH + 2 H+ + GABA  (cytosol)

13. 4-aminobutanal:NAD+ 1-oxidoreductase, EC 1.2.1.19, 1.2.1.3
   H2O + NAD + 4-Aminobutanal → NADH + 2 H+ + GABA  (cytosol)

14. Urea:carbon-dioxide ligase (ADP-forming), EC 6.3.4.6
   ATP + Urea + H2CO3 → ADP + Phosphate + H+ + Allophanate  (cytosol)

15. Urea-1-carboxylate amidohydrolase, EC 3.5.1.54
   H2O + 3 H+ + Allophanate → 2 CO2 + 2 NH3  (cytosol)

16. L-Arginine carboxy-lyase, EC 4.1.1.19
   L-Arginine + H+ → CO2 + Agmatine  (cytosol)

17. L-Proline:NAD+ 5-oxidoreductase, EC 1.5.1.2
   NAD + L-Proline ⇌ NADH + H+ + 1-Pyrroline-5-carboxylate  (cytosol)

18. L-Proline:NADP+ 5-oxidoreductase, EC 1.5.1.2
   NADP + L-Proline ⇌ NADPH + H+ + 1-Pyrroline-5-carboxylate  (cytosol)

19. Creatinine iminohydrolase, EC 3.5.4.21
   H2O + H+ + Creatinine → NH3 + N-Methylhydantoin  (cytosol)

20. 4-Guanidinobutanamide amidohydrolase, EC 3.5.1.4
   H2O + 4-Guanidinobutanamide → NH3 + 4-Guanidinobutanoate  (cytosol)

21. trans-4-Hydroxy-L-proline:NAD+ 5-oxidoreductase, EC 1.5.1.2, 1.5.1.12
   NAD + trans-4-Hydroxy-L-proline ⇌ NADH + H+ + 3-Hydroxy-L-1-pyrroline-5-carboxylate  (cytosol)

22. trans-4-Hydroxy-L-proline:NADP+ 5-oxidoreductase, EC 1.5.1.2, 1.5.1.12
   NADP + trans-4-Hydroxy-L-proline ⇌ NADPH + H+ + 3-Hydroxy-L-1-pyrroline-5-carboxylate  (cytosol)

23. N4-Acetylaminobutanal:NAD+ oxidoreductase, EC 1.2.1.3
   H2O + NAD + N4-Acetylaminobutanal → NADH + 2 H+ + 4-Acetamidobutanoate  (cytosol)

24. D-Aspartate:2-oxoglutarate aminotransferase, EC 2.6.1.21
   D-Aspartate + 4-Hydroxy-2-oxoglutarate ⇌ Oxaloacetate + 4-Hydroxy-L-glutamate  (cytosol)